Zeatin biosynthesis in Shigella flexneri serotype 5b (strain 8401)
Subsystem of Path2Models BMID000000140721, a genome-scale metabolic model of Shigella flexneri serotype 5b (strain 8401). It holds 1 reaction and 1 gene.
The model assigns no subsystems; reactions are grouped by the KEGG pathway of their KEGG reaction, so a group may be only a fragment of its pathway. Arrows are two-way because the pipeline did not curate directions.

1. delta2-isopentenyl-diphosphate:tRNA isopentenyltransferase (MNXR59223_i), EC 2.5.1.75, 2.5.1.8
   Dimethylallyl diphosphate + polynucleotide <-> diphosphate(3-) + tRNA containing 6-isopentenyladenosine  (intracellular)
   Genes: SFV_4329